Arginine and proline metabolism in Eubacterium limosum ATCC 8486
Subsystem of EMBL GEMs Eubacterium limosum ATCC 8486, a genome-scale metabolic model of Eubacterium limosum ATCC 8486. It holds 32 reactions and 27 genes.
The model file names no subsystems; reactions are grouped by the subsystem or pathway that their identifiers have in BiGG, VMH, KEGG or MetaCyc, so a group may be only a fragment of its pathway.

reaction | equation | compartment | EC | gene rule | PMID
ACODA: Acetylornithine deacetylase | N2-Acetyl-L-ornithine + H2O -> Acetate + Ornithine | cytosol | 3.5.1.16 | B2M23_RS04560 | -
OCBT: Ornithine carbamoyltransferase | Carbamoyl phosphate + Ornithine <-> L-Citrulline + H+ + Phosphate | cytosol | 2.1.3.3 | argF or ygeW | -
ARGSS: Argininosuccinate synthase | L-Aspartate + ATP + L-Citrulline -> AMP + N(omega)-(L-Arginino)succinate + H+ + Diphosphate | cytosol | 6.3.4.5 | B2M23_RS17635 or mnmA | -
ARGSL: Argininosuccinate lyase | N(omega)-(L-Arginino)succinate <-> L-Arginine + Fumarate | cytosol | 4.3.2.1 | argH | -
ARGDC: Arginine decarboxylase | L-Arginine + H+ -> Agmatine + CO2 | cytosol | 4.1.1.19 | B2M23_RS03000 | -
AGMT: Agmatinase | Agmatine + H2O -> Putrescine + Urea | cytosol | 3.5.3.11 | - | -
PTRCTA: Putrescine Transaminase | 2-Oxoglutarate + Putrescine -> 4-Aminobutanal + L-Glutamate | cytosol | 2.6.1.82 | B2M23_RS14850 | -
ACGS: N-acetylglutamate synthase | Acetyl-CoA + L-Glutamate -> N-Acetyl-L-glutamate + Coenzyme A + H+ | cytosol | 2.3.1.1 | argJ | -
ACGK: Acetylglutamate kinase | N-Acetyl-L-glutamate + ATP -> N-Acetyl-L-glutamyl 5-phosphate + ADP | cytosol | 2.7.2.8 | argB | -
AGPR: N-acetyl-g-glutamyl-phosphate reductase | N-Acetyl-L-glutamate 5-semialdehyde + Nicotinamide adenine dinucleotide phosphate + Phosphate <-> N-Acetyl-L-glutamyl 5-phosphate + H+ + Nicotinamide adenine dinucleotide phosphate - reduced | cytosol | 1.2.1.38 | argC | -
ACOTA: Acetylornithine transaminase | N2-Acetyl-L-ornithine + 2-Oxoglutarate <-> N-Acetyl-L-glutamate 5-semialdehyde + L-Glutamate | cytosol | 2.6.1.11 | B2M23_RS17655 | -
NACODA: N-acetylornithine deacetylase | N-Acetyl-L-glutamate 5-semialdehyde + H2O -> Acetate + L-Glutamate 5-semialdehyde | cytosol | - | B2M23_RS04560 | -
G5SADs: L-glutamate 5-semialdehyde dehydratase (spontaneous) | L-Glutamate 5-semialdehyde -> 1-Pyrroline-5-carboxylate + H+ + H2O | cytosol | - | none (spontaneous) | -
P5CR: Pyrroline-5-carboxylate reductase | 1-Pyrroline-5-carboxylate + 2 H+ + Nicotinamide adenine dinucleotide phosphate - reduced -> Nicotinamide adenine dinucleotide phosphate + L-Proline | cytosol | 1.5.1.2 | proC or proC or proC | -
P5CRx: Pyrroline-5-carboxylate reductase(nadh) | 1-Pyrroline-5-carboxylate + 2 H+ + Nicotinamide adenine dinucleotide - reduced -> Nicotinamide adenine dinucleotide + L-Proline | cytosol | 1.5.99.8 | proC or proC | -
GLU5K: Glutamate 5-kinase | ATP + L-Glutamate -> ADP + L-Glutamate 5-phosphate | cytosol | 2.7.2.11 | proB | -
G5SD: Glutamate-5-semialdehyde dehydrogenase | L-Glutamate 5-phosphate + H+ + Nicotinamide adenine dinucleotide phosphate - reduced -> L-Glutamate 5-semialdehyde + Nicotinamide adenine dinucleotide phosphate + Phosphate | cytosol | 1.2.1.41 | WP_038351148.1 | -
G5SD2: Glutamate 5 semialdehyde dehydrogenase | L-Glutamate 5-phosphate + H+ + Nicotinamide adenine dinucleotide - reduced -> L-Glutamate 5-semialdehyde + Nicotinamide adenine dinucleotide + Phosphate | cytosol | 1.2.1.41 | WP_038351148.1 | -
UNK3: 2-keto-4-methylthiobutyrate transamination | L-Glutamate + 2-keto-4-methylthiobutyrate -> 2-Oxoglutarate + L-Methionine | cytosol | 2.6.1.5, 2.6.1.57 | B2M23_RS15625 or WP_081571361.1 | -
ABTA: 4-aminobutyrate transaminase | 4-Aminobutanoate + 2-Oxoglutarate -> L-Glutamate + Succinic semialdehyde | cytosol | 2.6.1.19 | B2M23_RS17655 | -
GHBDHx: Gamma-hydroxybutyrate dehydrogenase (NADH) | H+ + Nicotinamide adenine dinucleotide - reduced + Succinic semialdehyde <-> Gamma-hydroxybutyrate + Nicotinamide adenine dinucleotide | cytosol | 1.1.1.61 | - | -
SSALx: Succinate-semialdehyde dehydrogenase (NAD) | H2O + Nicotinamide adenine dinucleotide + Succinic semialdehyde -> 2 H+ + Nicotinamide adenine dinucleotide - reduced + Succinate | cytosol | 1.2.1.24 | garR or B2M23_RS14845 | -
SSALy: Succinate-semialdehyde dehydrogenase (NADP) | H2O + Nicotinamide adenine dinucleotide phosphate + Succinic semialdehyde -> 2 H+ + Nicotinamide adenine dinucleotide phosphate - reduced + Succinate | cytosol | 1.2.1.79 | B2M23_RS14845 | -
ORNTA: Ornithine transaminase | 2-Oxoglutarate + Ornithine -> L-Glutamate + L-Glutamate 5-semialdehyde | cytosol | 2.6.1.13 | B2M23_RS17655 | -
ORNCD: Ornithine cyclodeaminase | Ornithine -> Ammonium + L-Proline | cytosol | 4.3.1.12 | B2M23_RS08075 | -
ORNDC: Ornithine Decarboxylase | H+ + Ornithine -> CO2 + Putrescine | cytosol | 4.1.1.17 | B2M23_RS03000 | -
AMPTASEPG: Aminopeptidase (pro-gly) | H2O + L-Prolinylglycine -> Glycine + L-Proline | cytosol | - | B2M23_RS13895 | -
CBPS: Carbamoyl-phosphate synthase (glutamine-hydrolysing) | 2 ATP + L-Glutamine + H2O + Bicarbonate -> 2 ADP + Carbamoyl phosphate + L-Glutamate + 2 H+ + Phosphate | cytosol | 6.3.5.5 | pylC or (carB and carA) | -
MTRK: 5-methylthioribose kinase | 5-Methylthio-D-ribose + ATP -> ADP + H+ + 5-Methylthio-5-deoxy-D-ribose 1-phosphate | cytosol | 2.7.1.100 | B2M23_RS12185 or B2M23_RS03290 | -
MTRI: 5-methylthioribose-1-phosphate isomerase | 5-Methylthio-5-deoxy-D-ribose 1-phosphate <-> 5-Methylthio-5-deoxy-D-ribulose 1-phosphate | cytosol | 5.3.1.23 | mtnA | -
MDRPD: 5-Methylthio-5-deoxy-D-ribulose 1-phosphate dehydratase | 5-Methylthio-5-deoxy-D-ribulose 1-phosphate -> H2O + 2,3-diketo-5-methylthio-1-phosphopentane | cytosol | 4.2.1.109 | - | -
DKMPPD3: 2,3-diketo-5-methylthio-1-phosphopentane degradation reaction | 3 H2O + 2 Nicotinamide adenine dinucleotide + 2,3-diketo-5-methylthio-1-phosphopentane -> Formate + 4 H+ + 2 Nicotinamide adenine dinucleotide - reduced + Phosphate + 2-keto-4-methylthiobutyrate | cytosol | - | - | -